Drug metabolism in Homo sapiens (part 1 of 3)
Subsystem of Model Exported from COBRA Toolbox (Bhagyasri20/Bhagya-sri_projects), a genome-scale metabolic model of Homo sapiens. It holds 275 reactions and 52 genes.

- Uridine-5'-Diphosphate-Glucuronate + 1-hydroxy S-ibuprofen → Uridine Diphosphate + 1-hydroxy S-ibuprofen-glucuronide in the endoplasmic_reticulum. glucuronidation of 1-hydroxy ibuprofen (EC 2.4.1.17), encoded by UGT1A3 or UGT1A9 or UGT2B7. PMID 9515184. The results demonstrate that the stereoselectivity in glucuronidation. S-(+)-Ibuprofen was preferentially conjugated. Following oral administration of ibuprofen, approximately 80% of the dose is recovered in urine as the hydroxy ; carboxy metabolites, respectively, as a mixture of conjugated ; unconjugated forms.
- 1-hydroxy S-ibuprofen-glucuronide [endoplasmic_reticulum] ⇌ 1-hydroxy S-ibuprofen-glucuronide [cytoplasm]. 1HIBUPGLUitr, no gene assigned.
- 1-hydroxy S-ibuprofen-glucuronide [cytoplasm] ⇌ 1-hydroxy S-ibuprofen-glucuronide [extracellular]. release of 1-hydroxy S-ibuprofen-glucuronide into hepatic vein, no gene assigned. PMID 9515184. In 3 patients with rheumatoid arthritis receiving ibuprofen 600mg daily for 5 weeks, 44% of the dose was excreted in urine within 24 hours; 8% was excreted as hydroxy buprofen ; 28% as carboxy ibuprofen. In 3 males given an oral dose of ibuprofen 200mg, 25% of the dose was excreted as hydroxy ibuprofen (free ; conjugated), 34% as carboxy ibuprofen (free ; conjugated) ; no unchanged ibuprofen could be detected.
- 1'-OH-midazolam-glucuronide [extracellular] ⇌ 1'-OH-midazolam-glucuronide [cytoplasm]. uptake of 1-OH-midazolam-glucuronide into hepatocytes, no gene assigned. PMID 17498391. No transport protein identified, however midazolam has high lipophilicity to diffuse accross biological membranes.
- 1'-OH-midazolam-glucuronide [endoplasmic_reticulum] ⇌ 1'-OH-midazolam-glucuronide [cytoplasm]. 1HMDGLUCitr, no gene assigned.
- Bicarbonate [cytoplasm] + 3'-alpha,5'beta-dihydroxy-pravastatin / 3'-alpha5'beta6'beta-trihydroxy pravastatin [extracellular] ⇌ Bicarbonate [extracellular] + 3'-alpha,5'beta-dihydroxy-pravastatin / 3'-alpha5'beta6'beta-trihydroxy pravastatin [cytoplasm]. uptake of 3-alpha-5-beta-dihydroxy pravastatin by hepatocytes, encoded by SLCO1B1 or SLCO2B1. PMID 17177112. Pravastatin ; several other statins are actively transported from the portal blood into hepatocytes by the uptake transporter OATP1B1. Transporters that may play a limited role in the disposition of pravastatin include the uptake transporters OATP2B1 [previously known as OATP-B (SLCO2B1)].
- 3'-alpha,5'beta-dihydroxy-pravastatin / 3'-alpha5'beta6'beta-trihydroxy pravastatin [endoplasmic_reticulum] ⇌ 3'-alpha,5'beta-dihydroxy-pravastatin / 3'-alpha5'beta6'beta-trihydroxy pravastatin [cytoplasm]. 35DHPVSitr, no gene assigned.
- Bicarbonate [cytoplasm] + 2-hydroxy-atorvastatin-acid / ortho-hydroxy-atorvastatin acid [extracellular] ⇌ Bicarbonate [extracellular] + 2-hydroxy-atorvastatin-acid / ortho-hydroxy-atorvastatin acid [cytoplasm]. uptake of 2-hydroxy-atorvastatin-acid into hepatocytes, encoded by SLCO1B1 or SLCO2B1.
- H2O [cytoplasm] + ATP [cytoplasm] + 2-hydroxy-atorvastatin-acid / ortho-hydroxy-atorvastatin acid [cytoplasm] → H+ [cytoplasm] + ADP [cytoplasm] + Orthophosphate [cytoplasm] + 2-hydroxy-atorvastatin-acid / ortho-hydroxy-atorvastatin acid [extracellular]. efflux of 2-hydroxy-atorvastatin-acid into bile, encoded by ABCC2 or ABCB1. PMID 17470524, 16258024. biliary route was the major route of atorvastatin ; its metabolites. 1% od orally administered atorvastatin was excreted in urine. Renal route is a minor route of elemination of atorvastatin ; its metabolites. ABCC2 aids in canalicular transport of this drug ; its metabolites.
- Bicarbonate [cytoplasm] + 2-hydroxy-atorvastatin-lactone / ortho-hydroxy-atorvastatin lactone [extracellular] ⇌ Bicarbonate [extracellular] + 2-hydroxy-atorvastatin-lactone / ortho-hydroxy-atorvastatin lactone [cytoplasm]. uptake of 2-hydroxy-atorvastatin-lactone into hepatocytes, encoded by SLCO1B1 or SLCO2B1.
- H2O [cytoplasm] + ATP [cytoplasm] + 2-hydroxy-atorvastatin-lactone / ortho-hydroxy-atorvastatin lactone [cytoplasm] → H+ [cytoplasm] + ADP [cytoplasm] + Orthophosphate [cytoplasm] + 2-hydroxy-atorvastatin-lactone / ortho-hydroxy-atorvastatin lactone [extracellular]. efflux of 2-hydroxy-atorvastatin-lactone into bile, encoded by ABCC2 or ABCB1. PMID 17470524, 16258024. biliary route was the major route of atorvastatin ; its metabolites. 1% od orally administered atorvastatin was excreted in urine. Renal route is a minor route of elemination of atorvastatin ; its metabolites. ABCC2 aids in canalicular transport of this drug ; its metabolites.
- Bicarbonate [cytoplasm] + 3'-S-hydroxy-pravastatin [extracellular] ⇌ Bicarbonate [extracellular] + 3'-S-hydroxy-pravastatin [cytoplasm]. uptake of 3-hydroxy pravastatin by hepatocytes, encoded by SLCO1B1 or SLCO2B1. PMID 17177112. Pravastatin ; several other statins are actively transported from the portal blood into hepatocytes by the uptake transporter OATP1B1. Transporters that may play a limited role in the disposition of pravastatin include the uptake transporters OATP2B1 [previously known as OATP-B (SLCO2B1)].
- H2O [cytoplasm] + ATP [cytoplasm] + 3'-S-hydroxy-pravastatin [cytoplasm] → H+ [cytoplasm] + ADP [cytoplasm] + Orthophosphate [cytoplasm] + 3'-S-hydroxy-pravastatin [extracellular]. efflux of 3-S-hydroxy-pravastatin into bile, encoded by ABCC2 or ABCG2 or ABCB11.
- 3'-S-hydroxy-pravastatin [endoplasmic_reticulum] ⇌ 3'-S-hydroxy-pravastatin [cytoplasm]. 3HPVSitr, no gene assigned.
- ATP + CoA + 3'-S-hydroxy-pravastatin → AMP + Diphosphate + 3'-S-hydroxy-pravastatin-CoA in the cytoplasm. 3HPVSCOAhc, no gene assigned.
- 3'-S-hydroxy-pravastatin-CoA [mitochondrion] ⇌ 3'-S-hydroxy-pravastatin-CoA [cytoplasm]. 3HPVSCOAitm, no gene assigned.
- 3'-S-hydroxy-pravastatin-CoA [cytoplasm] ⇌ 3'-S-hydroxy-pravastatin-CoA [peroxisome]. 3HPVSCOAitx, no gene assigned.
- 2 NAD+ + 2 CoA + Oxygen + 2 H2O + 3'-S-hydroxy-pravastatin-CoA → 2 H+ + 2 NADH + 2 Acetyl Coenzyme A + 2 Hydrogen Peroxide + 3'-S-hydroxy-pravastatin-tetranor-CoA in the peroxisome. beta oxidation of 3-S-hydroxy-pravastatin-CoA to tetranor-CoA in hepatocytes, peroxisomes (EC 1.3.3.6, 4.2.1.17, 1.1.1.35, 2.3.1.16), encoded by ACOX1 or EHHADH or HSD17B4 or ACAA1.
- 3'-S-hydroxy-pravastatin-tetranor-CoA [peroxisome] ⇌ 3'-S-hydroxy-pravastatin-tetranor-CoA [cytoplasm]. 3HPVSTETCOAitx, no gene assigned.
- 3'-S-hydroxy-pravastatin-tetranor-CoA [mitochondrion] ⇌ 3'-S-hydroxy-pravastatin-tetranor-CoA [cytoplasm]. 3HPVSTETCOAitm, no gene assigned.
- H2O + 3'-S-hydroxy-pravastatin-tetranor-CoA → H+ + CoA + 3'-S-hydroxy-pravastatin-tetranor in the cytoplasm. 3HPVSTEThc, no gene assigned.
- H2O [cytoplasm] + ATP [cytoplasm] + 3'-S-hydroxy-pravastatin-tetranor [cytoplasm] → H+ [cytoplasm] + ADP [cytoplasm] + Orthophosphate [cytoplasm] + 3'-S-hydroxy-pravastatin-tetranor [extracellular]. efflux of 3-S-hydroxy-pravastatin-tetranor into bile, encoded by ABCC2 or ABCG2 or ABCB11.
- 3'-S-hydroxy-pravastatin-tetranor [cytoplasm] ⇌ 3'-S-hydroxy-pravastatin-tetranor [extracellular]. exit of 3-S-hydroxy-pravastatin-tetranor into hepatic vein, no gene assigned. PMID 1680649, 11192473, 9804052, 16714062, 18563955. 12 different pravastatin metabolites has been detected in urine in case of humans, after oral administration of pravastatin. However, for this statin, both urine ; biliary excretion exists. Additionally, pravastatin undergoes extensive enterohepatic circulation, when exit is through biliary route.
- Bicarbonate [cytoplasm] + 3-alpha-iso-pravastatin [extracellular] ⇌ Bicarbonate [extracellular] + 3-alpha-iso-pravastatin [cytoplasm]. uptake of 3-alpha-iso-pravastatin by hepatocytes, encoded by SLCO1B1 or SLCO2B1. PMID 17177112. Pravastatin ; several other statins are actively transported from the portal blood into hepatocytes by the uptake transporter OATP1B1. Transporters that may play a limited role in the disposition of pravastatin include the uptake transporters OATP2B1 [previously known as OATP-B (SLCO2B1)].
- H2O [cytoplasm] + ATP [cytoplasm] + 3-alpha-iso-pravastatin [cytoplasm] → H+ [cytoplasm] + ADP [cytoplasm] + Orthophosphate [cytoplasm] + 3-alpha-iso-pravastatin [extracellular]. efflux of 3-alpha-iso-pravastatin into bile, encoded by ABCC2 or ABCG2 or ABCB11.
- 3-alpha-iso-pravastatin [endoplasmic_reticulum] ⇌ 3-alpha-iso-pravastatin [cytoplasm]. 3ISPVSitr, no gene assigned.
- Bicarbonate [cytoplasm] + 6-epipravastatin [extracellular] ⇌ Bicarbonate [extracellular] + 6-epipravastatin [cytoplasm]. uptake of 6-epi-pravastatin by hepatocytes, encoded by SLCO1B1 or SLCO2B1. PMID 17177112. Pravastatin ; several other statins are actively transported from the portal blood into hepatocytes by the uptake transporter OATP1B1. Transporters that may play a limited role in the disposition of pravastatin include the uptake transporters OATP2B1 [previously known as OATP-B (SLCO2B1)].
- H2O [cytoplasm] + ATP [cytoplasm] + 6-epipravastatin [cytoplasm] → H+ [cytoplasm] + ADP [cytoplasm] + Orthophosphate [cytoplasm] + 6-epipravastatin [extracellular]. efflux of 6-epipravastatin into bile, encoded by ABCC2 or ABCG2 or ABCB11.
- Bicarbonate [cytoplasm] + atorvastatin-lactone [extracellular] ⇌ Bicarbonate [extracellular] + atorvastatin-lactone [cytoplasm]. uptake of atorvastatin-lactone into hepatocytes, encoded by SLCO1B1 or SLCO2B1.
- atorvastatin-lactone [cytoplasm] ⇌ atorvastatin-lactone [endoplasmic_reticulum]. ATVLACitr, no gene assigned.
- Oxygen + H+ + NADPH + atorvastatin-lactone → H2O + NADP+ + 2-hydroxy-atorvastatin-lactone / ortho-hydroxy-atorvastatin lactone in the endoplasmic_reticulum. oxidation of atorvastatin lactone to 2-hydroxy-atorvastatin-lactone in hepatocytes (EC 1.14.13.-, 1.14.14.1), encoded by CYP3A4 or CYP3A5.
- Uridine-5'-Diphosphate-Glucuronate + 2-hydroxy-atorvastatin-lactone / ortho-hydroxy-atorvastatin lactone → H+ + Uridine Diphosphate + 2-hydroxy-atorvastatin-lactone-glucuronide in the endoplasmic_reticulum. glucuronidation of 2-hydroxy-atorvastatin-lactone in hepatocytes (EC 2.4.1.17), encoded by UGT1A3 or UGT1A4. PMID 17470524, 16258024. biliary route was the major route of atorvastatin ; its metabolites. 1% od orally administered atorvastatin was excreted in urine. Renal route is a minor route of elemination of atorvastatin ; its metabolites. ABCC2 aids in canalicular transport of this drug ; its metabolites. One proton added to product side for element ; charge balance.
- 2-hydroxy-atorvastatin-lactone-glucuronide [endoplasmic_reticulum] ⇌ 2-hydroxy-atorvastatin-lactone-glucuronide [cytoplasm]. 2HATVLACGLUCitr, no gene assigned.
- H2O [cytoplasm] + ATP [cytoplasm] + 2-hydroxy-atorvastatin-lactone-glucuronide [cytoplasm] → H+ [cytoplasm] + ADP [cytoplasm] + Orthophosphate [cytoplasm] + 2-hydroxy-atorvastatin-lactone-glucuronide [extracellular]. efflux of 2-hydroxy-atorvastatin-lactone-glucuronide into bile, encoded by ABCC2 or ABCB1. PMID 17470524, 16258024. biliary route was the major route of atorvastatin ; its metabolites. 1% od orally administered atorvastatin was excreted in urine. Renal route is a minor route of elemination of atorvastatin ; its metabolites. ABCC2 aids in canalicular transport of this drug ; its metabolites. Glucuronidated metabolites were found in the bile of t-tube drainage patients.
- Oxygen + H+ + NADPH + atorvastatin-lactone → H2O + NADP+ + 4-hydroxy-atorvastatin-lactone / para-hydroxy-atorvastatin lactone in the endoplasmic_reticulum. oxidation of atorvastatin lactone to 4-hydroxy-atorvastatin-lactone in hepatocytes (EC 1.14.13.-, 1.14.14.1), encoded by CYP3A4 or CYP3A5.
- 4-hydroxy-atorvastatin-lactone / para-hydroxy-atorvastatin lactone [endoplasmic_reticulum] ⇌ 4-hydroxy-atorvastatin-lactone / para-hydroxy-atorvastatin lactone [cytoplasm]. 4HATVLACitr, no gene assigned.
- H2O [cytoplasm] + ATP [cytoplasm] + 4-hydroxy-atorvastatin-lactone / para-hydroxy-atorvastatin lactone [cytoplasm] → H+ [cytoplasm] + ADP [cytoplasm] + Orthophosphate [cytoplasm] + 4-hydroxy-atorvastatin-lactone / para-hydroxy-atorvastatin lactone [extracellular]. efflux of 4-hydroxy-atorvastatin-lactone into bile, encoded by ABCC2 or ABCB1. PMID 17470524, 16258024. biliary route was the major route of atorvastatin ; its metabolites. 1% od orally administered atorvastatin was excreted in urine. Renal route is a minor route of elemination of atorvastatin ; its metabolites. ABCC2 aids in canalicular transport of this drug ; its metabolites.
- Uridine-5'-Diphosphate-Glucuronate + atorvastatin-lactone → H+ + Uridine Diphosphate + atorvastatin-lactone-ether-glucuronide / G3 in the endoplasmic_reticulum. glucuronidation of atorvastatin lactone to atorvastain lactone ether glucuronide (G3) in hepatocytes (EC 2.4.1.17), encoded by UGT1A3 or UGT1A4 or UGT1A1 or UGT1A8 or UGT2B7.
- H2O + atorvastatin-lactone-ether-glucuronide / G3 → D-Glucuronate + atorvastatin-lactone in the endoplasmic_reticulum. spontaneous conversion of atorvastain lactone ether glucuronide (G3) to atorvastatin-lactone in hepatocytes, no gene assigned.
- Bicarbonate [cytoplasm] + fluvastatin [extracellular] ⇌ Bicarbonate [extracellular] + fluvastatin [cytoplasm]. uptake of fluvastatin by enterocytes, encoded by SLCO2B1. OATP2B1 located at the apical surface of enterocytes of teh small intestine, aids in uptake of fluvastatin
- fluvastatin [cytoplasm] ⇌ fluvastatin [peroxisome]. FVSitx, no gene assigned.
- NAD+ + CoA + H2O + fluvastatin → H+ + NADH + Acetyl Coenzyme A + Hydrogen Peroxide + deoxy-fluvastatin-dinor in the peroxisome. formation of deoxy-fluvastatin-dinor (EC 1.3.3.6, 4.2.1.17, 1.1.1.35, 2.3.1.16), encoded by ACOX1 or EHHADH or HSD17B4 or ACAA1. PMID 9804052, 8104114.
- deoxy-fluvastatin-dinor [cytoplasm] ⇌ deoxy-fluvastatin-dinor [peroxisome]. DEOXFVSitx, no gene assigned.
- ATP + CoA + fluvastatin → AMP + Diphosphate + fluvastatin-CoA form in the cytoplasm. FVSCOAhc, no gene assigned.
- fluvastatin-CoA form [cytoplasm] ⇌ fluvastatin-CoA form [peroxisome]. FVSCOAitx, no gene assigned.
- 4 NAD+ + 4 CoA + 2 Oxygen + NADPH + fluvastatin-CoA form → 4 H+ + 4 NADH + 4 Acetyl Coenzyme A + 2 Hydrogen Peroxide + 2 H2O + NADP+ + des-isoproylpropionic-acid-fluvastatin-CoA in the peroxisome. beta oxidation (4 cycles) & CYP oxidation of fluvastatin-CoA to des-isoproylpropionic-acid-fluvastatin-CoA in hepatocytes (EC 1.3.3.6, 4.2.1.17, 1.1.1.35, 2.3.1.16, 1.14.13.-), encoded by ACOX1 or EHHADH or HSD17B4 or ACAA1 or CYP2C9. PMID 9804052, 8104114.
- des-isoproylpropionic-acid-fluvastatin-CoA [peroxisome] ⇌ des-isoproylpropionic-acid-fluvastatin-CoA [cytoplasm]. PROFVSCOAitx, no gene assigned.
- H2O + 2 S-Adenosyl-L-Methionine + des-isoproylpropionic-acid-fluvastatin-CoA → 2 H+ + 2 S-Adenosyl-L-Homocysteine + CoA + des-isoproylpropionic-acid-fluvastatin in the cytoplasm. thioesterase/ hydrolase for release of des-isoproylpropionic-acid-fluvastatin in hepatocytes, no gene assigned. PMID 9804052, 8104114.
- des-isoproylpropionic-acid-fluvastatin [cytoplasm] ⇌ des-isoproylpropionic-acid-fluvastatin [extracellular]. exit of des-isoproylpropionic-acid-fluvastatin into hepatic vein, no gene assigned. PMID 8104114, 11368292. not detetcted in urine but found in plasma. Minor amounts of the conjugates of 5- ; 6-hydroxy-fluvastatin as well as the 4,5pentanoic acid derivative, the threo-isomer ; the trans-lactone of fluvastatin were detected in plasma.
- fluvastatin [cytoplasm] ⇌ fluvastatin [endoplasmic_reticulum]. FVSitr, no gene assigned.
- Oxygen + H+ + NADPH + fluvastatin → H2O + NADP+ + 5-hydroxy-fluvastatin in the endoplasmic_reticulum. oxidation of fluvastatin to 5-hydroxy-fluvastatin in hepatocytes (EC 1.14.13.-, 1.14.14.1), encoded by CYP2C9 or CYP3A4 or CYP2C8 or CYP2D6. PMID 10064574, 11368292, 8104114, 9804052. In vitro metabolism studies, using human liver microsomal preparations, have demonstrated that fluvastatin is metabolised to 3 primary metabolites, 5-hydroxy-fluvastatin, 6-hydroxy-fluvastatin ; N-desisopropyl-fluvastatin. Main enzymes involved are CYP2C9, CYP3A4, ; CYP2C8. The most relevant enzyme for in vivo metabolic clearance of fluvastatin is predicted to be CYP2C9, because it is the only one forming all three metabolites found in vivo.
- 5-hydroxy-fluvastatin [endoplasmic_reticulum] ⇌ 5-hydroxy-fluvastatin [cytoplasm]. 5OHFVSitr, no gene assigned.
- H2O [cytoplasm] + ATP [cytoplasm] + 5-hydroxy-fluvastatin [cytoplasm] → H+ [cytoplasm] + ADP [cytoplasm] + Orthophosphate [cytoplasm] + 5-hydroxy-fluvastatin [extracellular]. efflux of 5-hydroxy-fluvastatin into bile for excretion into faeces, no gene assigned.
- Bicarbonate [cytoplasm] + pitavastatin [extracellular] ⇌ Bicarbonate [extracellular] + pitavastatin [cytoplasm]. uptake of pitavastatin by enterocytes, encoded by SLCO1A2 or SLCO2B1.
- Bicarbonate [cytoplasm] + pravastatin [extracellular] ⇌ Bicarbonate [extracellular] + pravastatin [cytoplasm]. uptake of pravastatin by enterocytes, encoded by SLCO2B1. PMID 12724351. The present study clarified by immunohistochemical analysis that in human small intestine, OATP-B is localized at the apical membrane of enterocytes. These observations strongly suggested that OATP-B is involved in the intestinal apical membrane transport of pravastatin. The Km value of pravastatin uptake by the membrane vesicles at pH 5.5 (15.2 mM) (Tamai et al., 1995a) was similar to IC50 value of pravastatin for the uptake of estrone-3-sulfate by OATP-B.
- Bicarbonate [cytoplasm] + rosuvastatin [extracellular] ⇌ Bicarbonate [extracellular] + rosuvastatin [cytoplasm]. uptake of rosuvastatin by enterocytes, encoded by SLCO1A2 or SLCO2B1.
- H2O [cytoplasm] + ATP [cytoplasm] + rosuvastatin [cytoplasm] → H+ [cytoplasm] + ADP [cytoplasm] + Orthophosphate [cytoplasm] + rosuvastatin [extracellular]. efflux of rosuvastatin by BCRP from the enterocytes into lumen, encoded by ABCG2. PMID 23140240. Rosuvastatin is a BCRP substrate.
- rosuvastatin [cytoplasm] ⇌ rosuvastatin [extracellular]. exit of rosuvastatin into hepatic vein, no gene assigned. PMID 11256847, 14693307. after oral administration, 90% recovered in feces unchanged ; 10% in urine. Elimination of rosuvastatin appears to be primarily via the liver; nonrenal, assumed hepatic clearance represents >70% of total plasma clearance. Nonetheless, the HPLC metabolite profiles in excreta in this trial indicated that most of the rosuvastatin dose was excreted unchanged, suggesting that metabolism is a minor route of clearance. This agrees with the results of in vitro studies indicating that rosuvastatin is not metabolized by human hepatic microsomes ; is only slowly metabolized by human hepatocytes.
- rosuvastatin [cytoplasm] ⇌ rosuvastatin [endoplasmic_reticulum]. RSVitr, no gene assigned.
- 2 S-Adenosyl-L-Homocysteine + Oxygen + H+ + NADPH + rosuvastatin → 2 S-Adenosyl-L-Methionine + NADP+ + Hydrogen Peroxide + N-desmethyl-rosuvastatin in the endoplasmic_reticulum. demethylation of rosuvastatin in hepatocytes (EC 1.14.13.-), encoded by CYP2C9 or CYP2C19.
- N-desmethyl-rosuvastatin [cytoplasm] ⇌ N-desmethyl-rosuvastatin [endoplasmic_reticulum]. NDERSVitr, no gene assigned.
- 2 Uridine-5'-Diphosphate-Glucuronate + rosuvastatin → 2 Uridine Diphosphate + rosuvastatin-glucuronide in the endoplasmic_reticulum. glucuronidation of rosuvastatin in hepatocytes, no gene assigned. PMID 14693307, 11256847, 22108655.
- rosuvastatin-glucuronide → 2 D-Glucuronate + rosuvastatin-5S-lactone in the endoplasmic_reticulum. spontaneous conversion to rosuvastatin-5S-lactone in hepatocytes, no gene assigned. PMID 14693307, 11256847, 22108655, 11950779, 15801541.
- rosuvastatin-5S-lactone [cytoplasm] ⇌ rosuvastatin-5S-lactone [endoplasmic_reticulum]. RSVLACitr, no gene assigned.
- H2O [cytoplasm] + ATP [cytoplasm] + pravastatin [cytoplasm] → H+ [cytoplasm] + ADP [cytoplasm] + Orthophosphate [cytoplasm] + pravastatin [extracellular]. pravastatin efflux into lumen for excretion into feces, encoded by ABCC2 or ABCG2. PMID 17177112. MRP2 is expressed in the apical (canalicular) membrane of hepatocytes, in the apical membrane of the proximal tubule of the kidney, ; in the apical membrane of enterocytes in the duodenum ; jejunum. MRP2 may thus reduce the gastrointestinal absorption ; facilitate the biliary ; renal excretion of its substrate drugs. MRP2. BCRP is also expressed in the small intestine, where it may reduce pravastatin absorption.
- pravastatin [cytoplasm] ⇌ pravastatin [endoplasmic_reticulum]. PVSitr, no gene assigned.
- 2 Oxygen + H+ + 2 NADPH + pravastatin → 2 H2O + 2 NADP+ + 3'-alpha,5'beta-dihydroxy-pravastatin / 3'-alpha5'beta6'beta-trihydroxy pravastatin in the endoplasmic_reticulum. conversion of pravastatin to 3-alpha-5-beta-dihydroxy pravastatin in entercoytes (EC 1.14.13.-), encoded by CYP3A4. PMID 9929499, 1680649, 9804052, 11192473. CYP3A4 is involved in formation of hydroxy metabolites. Pravastatin yielded 12 different metabolites in urine, when administered orally. One proton added to the product side for element ; charge balancing.
- Oxygen + H+ + NADPH + pravastatin → H2O + NADP+ + 3'-S-hydroxy-pravastatin in the endoplasmic_reticulum. oxidation of pravastatin to 3-hydroxy pravastatin in hepatocytes (EC 1.14.13.-, 1.14.13.30), encoded by CYP3A4 or CYP4F3 or CYP4F2. PMID 9929499, 1680649, 9804052, 11192473. CYP3A4 is involved in formation of hydroxy metabolites. Pravastatin yielded 12 different metabolites in urine, when administered orally. Alternatively, omega oxidation of pravastatin yields the same product.
- 5 S-Adenosyl-L-Homocysteine + 6 H+ + NADPH + pravastatin → 2 H2O + 5 S-Adenosyl-L-Methionine + NADP+ + desacyl dehydro-pravastatin in the endoplasmic_reticulum. oxidation of pravastatin to desacyl pravastatin in hepatocytes (EC 1.14.13.-), encoded by CYP3A4.
- desacyl dehydro-pravastatin [endoplasmic_reticulum] ⇌ desacyl dehydro-pravastatin [cytoplasm]. DSPVSitr, no gene assigned.
- H2O [cytoplasm] + ATP [cytoplasm] + desacyl dehydro-pravastatin [cytoplasm] → H+ [cytoplasm] + ADP [cytoplasm] + Orthophosphate [cytoplasm] + desacyl dehydro-pravastatin [extracellular]. efflux of desacyl dehydro-pravastatin into bile, encoded by ABCC2 or ABCG2 or ABCB11.
- 2 Oxygen + 2 H+ + 2 NADPH + pravastatin → 2 NADP+ + Hydrogen Peroxide + triol metabolite of pravastatin in the endoplasmic_reticulum. formation of triol metabolite of pravastatin in hepatocytes (EC 1.14.13.-), encoded by CYP3A4. PMID 9929499, 1680649, 9804052, 11192474. CYP3A4 is involved in formation of hydroxy metabolites. Pravastatin yielded 12 different metabolites in urine, when administered orally. H2o2 added to product side for element balancing.
- Oxygen + H+ + NADPH + triol metabolite of pravastatin → 2 H2O + NADP+ + 3-keto-5,6,-dihydroxy-pravastatin in the endoplasmic_reticulum. oxidation of triol metabolite to 3-keto-5,6,-dihydroxy-pravastatin in hepatocytes (EC 1.14.13.-), encoded by CYP3A4. PMID 9929499, 1680649, 9804052, 11192474. CYP3A4 is involved in formation of hydroxy metabolites. Pravastatin yielded 12 different metabolites in urine, when administered orally. Two water molecules added to product side for element balancing.
- 3-keto-5,6,-dihydroxy-pravastatin [endoplasmic_reticulum] ⇌ 3-keto-5,6,-dihydroxy-pravastatin [cytoplasm]. 56DHPVSitr, no gene assigned.
- H2O [cytoplasm] + ATP [cytoplasm] + 3-keto-5,6,-dihydroxy-pravastatin [cytoplasm] → H+ [cytoplasm] + ADP [cytoplasm] + Orthophosphate [cytoplasm] + 3-keto-5,6,-dihydroxy-pravastatin [extracellular]. efflux of 3-keto-5,6,-dihydroxy-pravastatin into bile, encoded by ABCC2 or ABCG2 or ABCB11.
- H2O [cytoplasm] + ATP [cytoplasm] + pitavastatin [cytoplasm] → H+ [cytoplasm] + ADP [cytoplasm] + Orthophosphate [cytoplasm] + pitavastatin [extracellular]. efflux of pitavastatin by BCRP from the enterocytes into lumen, encoded by ABCG2. PMID 23140240. Pitavastatin is a BCRP substrate.
- pitavastatin [cytoplasm] ⇌ pitavastatin [endoplasmic_reticulum]. PTVSTitr, no gene assigned.
- 2 Uridine-5'-Diphosphate-Glucuronate + pitavastatin → 2 Uridine Diphosphate + pitavastatin-glucuronide in the endoplasmic_reticulum. glucuronidation of pitavastatin in hepatocytes (EC 2.4.1.17), encoded by UGT1A1 or UGT1A3 or UGT2B7 or UGT1A4 or UGT1A6. PMID 12519692, 15801541, 11950779. The formation of acyl glucuronides is a major metabolic pathway for many compounds containing a carboxylic acid (Faed 1984). These acyl glucuronides can undergo hydrolysis ; are capable of reacting with protein nucleophiles to form covalent adducts (Ding et al. 1995). On the other h;, the characteristic migration of the acyl group, which occurs in ester-type glucuronides, was not observed in the metabolism of pitavastatin (Kojima et al. 1999a). These findings implied that the elimination of pitavastatin acyl glucuronides to its lactone form was rapid, indicating the covalent adducts might be n
- pitavastatin-glucuronide → 2 D-Glucuronate + pitavastatin-lactone in the endoplasmic_reticulum. spontaneous conversion of glucuronide to lactone form of pitavastatin in hepatocytes, no gene assigned. PMID 12519692, 15801541, 11950779. The formation of acyl glucuronides is a major metabolic pathway for many compounds containing a carboxylic acid (Faed 1984). These acyl glucuronides can undergo hydrolysis ; are capable of reacting with protein nucleophiles to form covalent adducts (Ding et al. 1995). On the other h;, the characteristic migration of the acyl group, which occurs in ester-type glucuronides, was not observed in the metabolism of pitavastatin (Kojima et al. 1999a). These findings implied that the elimination of pitavastatin acyl glucuronides to its lactone form was rapid, indicating the covalent adducts might be n
- pitavastatin-lactone [endoplasmic_reticulum] ⇌ pitavastatin-lactone [cytoplasm]. PTVSTLACitr, no gene assigned.
- pitavastatin-lactone [cytoplasm] ⇌ pitavastatin-lactone [extracellular]. exit of pravastatin-lactone into hepatic vein, no gene assigned. PMID 12519692, 22356292. Following a single oral dose of pitavastatin, a mean of 15% (parent compound ; metabolites) of the dose was excreted in the urine, ; a mean of 79% of the dose was excreted in the faeces. The lactone form of pitavastatin, which can be reversibly converted to the parent drug, is found as a major metabolite in plasma following oral administration in animals ; human (Fujino et al. 1999b, Kojima et al. 1999b). This suggests that pitavastatin ; pitavastatin lactone coexist at equilibrium in blood after administration of the drug.
- Oxygen + pitavastatin → 2 H2O + pitavastatin-M3 in the endoplasmic_reticulum. oxidation of pitavastatin to pitavastatin-M3 in hepatocytes (EC 1.14.13.-), encoded by CYP3A4. PMID 12519692, 10077432. CYP3A4 catalysed the metabolism of pitavastatin lactone ; the formation of M-3 was predominant. CYP2D6 was also capable of catalysing the formation of M-13. One more water molecule added to product side for element balance.
- pitavastatin-M3 [cytoplasm] ⇌ pitavastatin-M3 [endoplasmic_reticulum]. PTVSTM3itr, no gene assigned.
- 2 H2O + 2 NAD+ + 2 CoA + 2 FAD + 3'-S-hydroxy-pravastatin-CoA → Oxygen + 2 H+ + 2 NADH + 2 Acetyl Coenzyme A + 2 FADH2 + 3'-S-hydroxy-pravastatin-tetranor-CoA in the mitochondrion. beta oxidation of 3-S-hydroxy-pravastatin-CoA to tatranor-CoA derivative in hepatocytes, mitochondria (EC 1.3.99.-, 4.2.1.17, 1.1.1.211, 2.3.1.16), encoded by ACADVL or HADHA or HADHB.
- H2O [cytoplasm] + ATP [cytoplasm] + 3-hydroxy-acetaminophen [cytoplasm] → H+ [cytoplasm] + ADP [cytoplasm] + Orthophosphate [cytoplasm] + 3-hydroxy-acetaminophen [extracellular]. efflux of 3-OH-acetaminophen into hepatic vein, no gene assigned. PMID 1026559, 11215692. The urinary metabolites after a therapeutic dose of paracetamol were identified as free paracetamol, paracetamol sulphate, 3-hydroxy-paracetamol-3-sulphate, 3-methoxy-paracetamol sulphate, paracetamol glucuronide, 3-methoxy-paracetamol glucuronide, paracetamol 3-cysteine conjugate ; paracetamol 3-mercapturate.
- Oxygen + H+ + NADPH + 3-alpha-iso-pravastatin → H2O + NADP+ + 5,6-epoxy-3-alpha-iso-pravastatin in the endoplasmic_reticulum. oxidation of 3-alpha-iso-pravastatin to 5,6-epoxy-3-alpha-iso-pravastatin in hepatocytes (EC 1.14.13.-), encoded by CYP3A4. PMID 9929499, 1680649, 9804052, 11192474. CYP3A4 is involved in formation of hydroxy metabolites. Pravastatin yielded 12 different metabolites in urine, when administered orally.
- 5,6-epoxy-3-alpha-iso-pravastatin [endoplasmic_reticulum] ⇌ 5,6-epoxy-3-alpha-iso-pravastatin [cytoplasm]. 56EPPVSitr, no gene assigned.
- H2O [cytoplasm] + ATP [cytoplasm] + 5,6-epoxy-3-alpha-iso-pravastatin [cytoplasm] → H+ [cytoplasm] + ADP [cytoplasm] + Orthophosphate [cytoplasm] + 5,6-epoxy-3-alpha-iso-pravastatin [extracellular]. efflux of 5,6-epoxy-3-alpha-iso-pravastatin into bile, encoded by ABCC2 or ABCG2 or ABCB11.
- H2O + 6'-beta-carboxy-simvastatin-lactone form → H+ + 6'-beta-carboxy-simvastatin-acid form in the cytoplasm. conversion of 6-beta-carboxy simvastatin lactone to acid form (EC 3.1.1.2), encoded by PON3. PMID 1976071, 9321523. 6-beta-carboxy simvastatin acid has 40% inhibitory action as simvastatin acid for HMG-CoA reductase. Also found in biliary excretion.